One subsystem of bin.57 (ParkinsonLab/Chicken_microbiome), a genome-scale metabolic model of an organism or community that the file does not name: 18 reactions and 1 gene.

reaction | equation | compartment | EC | gene rule | PMID
Tryptamine:oxygen oxidoreductase(deaminating)(flavin-containing) | H2O + O2 + Tryptamine => H2O2 + NH3 + Indoleacetaldehyde | cytosol | 1.4.3.21, 1.4.3.4, 1.4.3.9 | k141_632065_1531_461 | -
Tyramine:oxygen oxidoreductase(deaminating)(flavin-containing) | H2O + O2 + Tyramine => H2O2 + NH3 + 4-Hydroxyphenylacetaldehyde | cytosol | 1.4.3.21, 1.4.3.4, 1.4.3.9 | k141_632065_1531_461 | -
Aminoacetone:oxygen oxidoreductase(deaminating)(flavin-containing) | H2O + O2 + Aminoacetone => H2O2 + NH3 + 2-Oxopropanal | cytosol | 1.4.3.21, 1.4.3.4, 1.4.3.9 | k141_632065_1531_461 | -
4-[(1R)-2-Amino-1-hydroxyethyl]-1,2-benzenediol:oxygen oxidoreductase(deaminating)(flavin-containing) | H2O + O2 + Arterenol => H2O2 + NH3 + 3,4-Dihydroxymandelaldehyde | cytosol | 1.4.3.21, 1.4.3.4, 1.4.3.9 | k141_632065_1531_461 | -
Phenethylamine:oxygen oxidoreductase (deaminating) | H2O + O2 + Phenethylamine => H2O2 + NH3 + alpha-Tolualdehyde | cytosol | 1.4.3.21, 1.4.3.4, 1.4.3.9 | k141_632065_1531_461 | -
5-Hydroxytryptamine:oxygen oxidoreductase(deaminating)(flavin-containing) | H2O + O2 + Serotonin => H2O2 + NH3 + 5-Hydroxyindoleacetaldehyde | cytosol | 1.4.3.21, 1.4.3.4, 1.4.3.9 | k141_632065_1531_461 | -
4-[(1R)-1-Hydroxy-2-(methylamino)ethyl]-1,2-benzenediol:oxygen oxidoreductase(deaminating)(flavin-containing) | H2O + O2 + L-Adrenaline => H2O2 + 3,4-Dihydroxymandelaldehyde + Methanamine | cytosol | 1.4.3.21, 1.4.3.4, 1.4.3.9 | k141_632065_1531_461 | -
N-Acetylputrescine:oxygen oxidoreductase(deaminating)(flavin-containing) | H2O + O2 + N-Acetylputrescine => H2O2 + NH3 + N4-Acetylaminobutanal | cytosol | 1.4.3.21, 1.4.3.4, 1.4.3.9 | k141_632065_1531_461 | -
4-(2-Aminoethyl)-1,2-benzenediol:oxygen oxidoreductase(deaminating)(flavin-containing) | H2O + O2 + Dopamine => H2O2 + NH3 + Protocatechuatealdehyde | cytosol | 1.4.3.21, 1.4.3.4, 1.4.3.9 | k141_632065_1531_461 | -
N-Methylhistamine:oxygen oxidoreductase (deaminating) (copper-containing) | H2O + O2 + 3-Methylhistamine => H2O2 + NH3 + Methylimidazoleacetaldehyde | cytosol | 1.4.3.21, 1.4.3.4, 1.4.3.9 | k141_632065_1531_461 | -
3-Methoxytyramine:oxygen oxidoreductase (deaminating) (copper-containing) | H2O + O2 + 3-Methoxytyramine => H2O2 + NH3 + 3-Methoxy-4-hydroxyphenylacetaldehyde | cytosol | 1.4.3.21, 1.4.3.4, 1.4.3.9 | k141_632065_1531_461 | -
L-Normetanephrine:oxygen oxidoreductase (deaminating) (copper-containing) | H2O + O2 + L-Normetanephrine => H2O2 + NH3 + 3-Methoxy-4-hydroxyphenylglycolaldehyde | cytosol | 1.4.3.21, 1.4.3.4, 1.4.3.9 | k141_632065_1531_461 | -
L-Metanephrine:oxygen oxidoreductase (deaminating) (flavin-containing) | H2O + O2 + L-Metanephrine => H2O2 + Methanamine + 3-Methoxy-4-hydroxyphenylglycolaldehyde | cytosol | 1.4.3.21, 1.4.3.4, 1.4.3.9 | k141_632065_1531_461 | -
3-Hydroxykynurenamine:oxygen oxidoreductase(deaminating)(flavin-containing) | O2 + 3-Hydroxykynurenamine => H2O2 + NH3 + Quinoline-4,8-diol | cytosol | 1.4.3.21, 1.4.3.4, 1.4.3.9 | k141_632065_1531_461 | -
5-Hydroxykynurenamine:oxygen oxidoreductase(deaminating)(flavin-containing) | O2 + 5-Hydroxykynurenamine => H2O2 + NH3 + Quinoline-4,6-diol | cytosol | 1.4.3.21, 1.4.3.4, 1.4.3.9 | k141_632065_1531_461 | -
didemethylcitalopram:oxygen oxidoreductase(deaminating)(flavin-containing) | H2O + O2 + Didemethylcitalopram => H2O2 + NH3 + Citalopram aldehyde | cytosol | 1.4.3.21, 1.4.3.4, 1.4.3.9 | k141_632065_1531_461 | -
Citalopram:oxygen oxidoreductase(deaminating)(flavin-containing) | H2O + O2 + Citalopram => H2O2 + Citalopram aldehyde + (CH3)2NH | cytosol | 1.4.3.21, 1.4.3.4, 1.4.3.9 | k141_632065_1531_461 | -
Demethylcitalopram:oxygen oxidoreductase(deaminating)(flavin-containing) | H2O + O2 + Demethylcitalopram => H2O2 + Methanamine + Citalopram aldehyde | cytosol | 1.4.3.21, 1.4.3.4, 1.4.3.9 | k141_632065_1531_461 | -

Subsystem: L-tryptophan degradation VI (via tryptamine)